KBase model GCF_000005825.2: Fructose and mannose metabolism
Organism: Alkalihalophilus pseudofirmus OF4
5 reactions and 5 genes.
The model file names no subsystems; reactions are grouped by the subsystem or pathway that their identifiers have in BiGG, VMH, KEGG or MetaCyc, so a group may be only a fragment of its pathway.

- ATP + D-fructose-1-phosphate ⇌ ADP + H+ + D-fructose-1,6-bisphosphate in the cytosol. ATP:D-fructose-1-phosphate 6-phosphotransferase (EC 2.7.1.56), encoded by BPOF4_RS02570.
- D-fructose-1-phosphate ⇌ Glycerone-phosphate + D-Glyceraldehyde in the cytosol. D-Fructose 1-phosphate D-glyceraldehyde-3-phosphate-lyase (EC 4.1.2.13), encoded by BPOF4_RS18270.
- NAD + Sorbitol ⇌ NADH + H+ + D-Fructose in the cytosol. D-Glucitol:NAD+ 2-oxidoreductase (EC 1.1.1.124, 1.1.1.138, 1.1.1.14), encoded by BPOF4_RS13520.
- D-mannose-6-phosphate ⇌ D-Mannose1-phosphate in the cytosol. D-Mannose 6-phosphate 1,6-phosphomutase (EC 5.4.2.8), encoded by BPOF4_RS06055 and BPOF4_RS03400.
- GTP + D-Mannose1-phosphate ⇌ PPi + GDP-mannose in the cytosol. GTP:alpha-D-mannose-1-phosphate guanylyltransferase (EC 2.7.7.13), encoded by BPOF4_RS06055.